A KEGG organism pathway
Organism: Aureimonas sp. AU20 (Prokaryotes > Bacteria > Alphaproteobacteria > Aureimonas)
The steps and any description are KEGG's general ones. This genome's genes are matched to them by orthology.

## Genes
* M673_03260: hypothetical protein [K10773; EC 3.2.2.-, 4.2.99.18]
* M673_03385: hypothetical protein [K10773; EC 3.2.2.-, 4.2.99.18]
* M673_03655: hypothetical protein [K10773; EC 3.2.2.-, 4.2.99.18]
* M673_09775: hypothetical protein [K03575; EC 3.2.2.31]
* M673_14840: hypothetical protein [K03652; EC 3.2.2.21]
* M673_00465: hypothetical protein [K10563; EC 3.2.2.23, 4.2.99.18]
* M673_16830: hypothetical protein [K01247; EC 3.2.2.21]
* M673_06460: hypothetical protein [K01246; EC 3.2.2.20]
* M673_13370: hypothetical protein [K21929; EC 3.2.2.27]
* M673_14525: hypothetical protein [K21929; EC 3.2.2.27]
* M673_17330: hypothetical protein [K21929; EC 3.2.2.27]
* M673_03245: hypothetical protein [K01142; EC 3.1.11.2]
* M673_11970: hypothetical protein [K01142; EC 3.1.11.2]
* M673_00200: DNA polymerase I [K02335; EC 2.7.7.7]
* M673_10645: hypothetical protein [K07462; EC 3.1.-.-]
* M673_15255: hypothetical protein [K01972; EC 6.5.1.2]

Name of this pathway: Base excision repair - Aureimonas sp. AU20
KEGG pathway aua03410
Class: Genetic Information Processing > Replication and repair

Base excision repair (BER) is the predominant DNA damage repair pathway for the processing of small base lesions, derived from oxidation and alkylation damages. BER is normally defined as DNA repair initiated by lesion-specific DNA glycosylases and completed by either of the two sub-pathways: short-patch BER where only one nucleotide is replaced and long-patch BER where 2-13 nucleotides are replaced. Each sub-pathway of BER relies on the formation of protein complexes that assemble at the site of the DNA lesion and facilitate repair in a coordinated fashion. This process of complex formation appears to provide an increase in specificity and efficiency to the BER pathway, thereby facilitating the maintenance of genome integrity by preventing the accumulation of highly toxic repair intermediates.
